Carbon fixation in photosynthetic organisms in an organism or community that the file does not name
Subsystem of allOutput (diCenzo-GC/S_meliloti_pSymA_swapping), a genome-scale metabolic model of an organism or community that the file does not name. It holds 5 reactions and 13 genes.
The model file names no subsystems; reactions are grouped by the subsystem or pathway that their identifiers have in BiGG, VMH, KEGG or MetaCyc, so a group may be only a fragment of its pathway.

reaction | equation | compartment | EC | gene rule | PMID
rxn00548_c0: D-Fructose-6-phosphate D-erythrose-4-phosphate-lyase | H+ + Phosphate + D-fructose-6-phosphate => H2O + D-Erythrose4-phosphate + Acetylphosphate | cytosol | 4.1.2.22 | (Annotated_BL225C.CDS.10348) or (Annotated_BL225C.CDS.11287) | -
rxn00785_c0: D-Fructose 6-phosphate:D-glyceraldehyde-3-phosphate glycolaldehyde | D-fructose-6-phosphate + Glyceraldehyde3-phosphate <=> D-Erythrose4-phosphate + D-Xylulose5-phosphate | cytosol | 2.2.1.1 | (Annotated_BL225C.CDS.9727 or Annotated_BL225C.CDS.13179 or Annotated_BL225C.CDS.9530) or Annotated_BL225C.CDS.8584 or Annotated_BL225C.CDS.8585 | -
rxn01334_c0: Sedoheptulose 1,7-bisphosphate D-glyceraldehyde-3-phosphate-lyase | Sedoheptulose 1,7-bisphosphate <=> Glycerone-phosphate + D-Erythrose4-phosphate | cytosol | 4.1.2.-, 4.1.2.13 | (Annotated_BL225C.CDS.12532 or Annotated_BL225C.CDS.13180) or Annotated_BL225C.CDS.9731 | -
rxn01111_c0: ATP:D-ribulose-5-phosphate 1-phosphotransferase | ATP + D-Ribulose5-phosphate <=> ADP + D-Ribulose 1,5-bisphosphate | cytosol | 2.7.1.19 | Annotated_BL225C.CDS.13178 | -
rxn00018_c0: D-Ribulose 1,5-bisphosphate carboxy-lyase (dimerizing) | H2O + CO2 + D-Ribulose 1,5-bisphosphate <=> 2 H+ + 2 3-Phosphoglycerate | cytosol | 4.1.1.39 | Annotated_BL225C.CDS.13182 or Annotated_BL225C.CDS.13181 | -

Genes: Annotated_BL225C.CDS.13182, Annotated_BL225C.CDS.13181, Annotated_BL225C.CDS.10348, Annotated_BL225C.CDS.11287, Annotated_BL225C.CDS.9727, Annotated_BL225C.CDS.13179, Annotated_BL225C.CDS.9530, Annotated_BL225C.CDS.8584, Annotated_BL225C.CDS.8585, Annotated_BL225C.CDS.13178, Annotated_BL225C.CDS.12532, Annotated_BL225C.CDS.13180, Annotated_BL225C.CDS.9731